Arginine biosynthesis - Shigella sp. PIB
KEGG pathway shig00220
Organism: Shigella sp. PIB (Prokaryotes > Bacteria > Enterobacteria > Shigella)
Projected from a reference pathway through KEGG orthologs, so not all of it need apply to this organism.
Only part of this genome's gene assignments is listed here.
Class: Metabolism > Amino acid metabolism

Ornithine biosynthesis, glutamate => ornithine (module M00028, complete in this genome)
1) L-Glutamate => N-Acetyl-L-glutamate. Acetyl-CoA + L-Glutamate <=> CoA + N-Acetyl-L-glutamate (R00259, EC 2.3.1.1). Catalysed by amino-acid N-acetyltransferase: argA (LXH19_04835).
2) N-Acetyl-L-glutamate => N-Acetyl-L-glutamate 5-phosphate. ATP + N-Acetyl-L-glutamate <=> ADP + N-Acetyl-L-glutamate 5-phosphate (R02649, EC 2.7.2.8). Catalysed by acetylglutamate kinase: argB (LXH19_21060).
3) N-Acetyl-L-glutamate 5-phosphate => N-Acetyl-L-glutamate 5-semialdehyde. N-Acetyl-L-glutamate 5-semialdehyde + Orthophosphate + NADP+ <=> N-Acetyl-L-glutamate 5-phosphate + NADPH + H+ (R03443, EC 1.2.1.38). Catalysed by N-acetyl-gamma-glutamyl-phosphate reductase: argC (LXH19_21065).
4) N-Acetyl-L-glutamate 5-semialdehyde => N-Acetylornithine. N-Acetylornithine + 2-Oxoglutarate <=> N-Acetyl-L-glutamate 5-semialdehyde + L-Glutamate (R02283, EC 2.6.1.11). Catalysed by acetylornithine/N-succinyldiaminopimelate aminotransferase: argD (LXH19_01950).
5) N-Acetylornithine => L-Ornithine. N-Acetylornithine + H2O <=> Acetate + L-Ornithine (R00669, EC 3.5.1.16). Catalysed by acetylornithine deacetylase: argE (LXH19_21070).

Arginine biosynthesis, ornithine => arginine (module M00844, complete in this genome)
1) Carbamoyl phosphate + L-Ornithine => L-Citrulline. Carbamoyl phosphate + L-Ornithine <=> Orthophosphate + L-Citrulline (R01398, EC 2.1.3.3). Catalysed by ornithine carbamoyltransferase: argF (LXH19_19500).
2) L-Citrulline + L-Aspartate => N-(L-Arginino)succinate. ATP + L-Citrulline + L-Aspartate <=> AMP + Diphosphate + N-(L-Arginino)succinate (R01954, EC 6.3.4.5). Catalysed by argininosuccinate synthase: argG (LXH19_02850).
3) N-(L-Arginino)succinate => L-Arginine + Fumarate. N-(L-Arginino)succinate <=> Fumarate + L-Arginine (R01086, EC 4.3.2.1). Catalysed by argininosuccinate lyase: argH (LXH19_21055).

Ornithine-ammonia cycle (module M00978, partly present)
1) Ammonia => L-Glutamine. ATP + L-Glutamate + Ammonia <=> ADP + Orthophosphate + L-Glutamine (R00253, EC 6.3.1.2). Catalysed by glutamine synthetase: glnA (LXH19_21520).
2) L-Glutamine => Carbamoyl phosphate. 2 ATP + L-Glutamine + HCO3- + H2O <=> 2 ADP + Orthophosphate + L-Glutamate + Carbamoyl phosphate (R00575, EC 6.3.5.5). Catalysed by carbamoyl-phosphate synthase large subunit: carB (LXH19_18630); carbamoyl-phosphate synthase small subunit: carA (LXH19_18635).
3) Carbamoyl phosphate => L-Citrulline. Reaction R01398 (argF), as in step 1 of module M00844.
4) L-Citrulline => N-(L-Arginino)succinate. Reaction R01954 (argG), as in step 2 of module M00844.
5) N-(L-Arginino)succinate => L-Arginine. Reaction R01086 (argH), as in step 3 of module M00844.
6) L-Arginine => CO2 + Ammonia. Reaction R13308.

Further reactions
- N-Acetyl-L-citrulline => L-Citrulline. N-Acetyl-L-citrulline + H2O <=> Acetate + L-Citrulline (R09107, EC 3.5.1.16). Catalysed by acetylornithine deacetylase: argE.
- Ammonia <=> Carbamoyl phosphate. ATP + Ammonia + HCO3- <=> ADP + Carbamoyl phosphate + H2O (R00150, EC 2.7.2.2). Catalysed by carbamate kinase: LXH19_17110.
- L-Glutamate <=> Ammonia. L-Glutamate + NADP+ + H2O <=> 2-Oxoglutarate + Ammonia + NADPH + H+ (R00248, EC 1.4.1.4). Catalysed by glutamate dehydrogenase (NADP+): gdhA (LXH19_10160).
- L-Glutamine => Ammonia. L-Glutamine + H2O <=> L-Glutamate + Ammonia (R00256, EC 3.5.1.2, 6.3.5.5). Catalysed by glutaminase: glsB (LXH19_11200), glsA (LXH19_16305); carbamoyl-phosphate synthase large subunit: carB; carbamoyl-phosphate synthase small subunit: carA.
- 2-Oxoglutarate => L-Glutamate. L-Alanine + 2-Oxoglutarate <=> Pyruvate + L-Glutamate (R00258, EC 2.6.1.2). Catalysed by alanine-synthesizing transaminase: alaA (LXH19_07625).
- 2-Oxoglutarate => L-Glutamate. L-Aspartate + 2-Oxoglutarate <=> Oxaloacetate + L-Glutamate (R00355, EC 2.6.1.1). Catalysed by aspartate aminotransferase: aspC (LXH19_13975).

Modules complete in this genome
- Ornithine biosynthesis, glutamate => ornithine (M00028)
- Arginine biosynthesis, ornithine => arginine (M00844)
